Xenobiotics metabolism in Staphylococcus epidermidis SK135
Subsystem of AGORA2 Staphylococcus epidermidis SK135, a genome-scale metabolic model of Staphylococcus epidermidis SK135, version 2.01. It holds 32 reactions and 32 genes.

reaction | equation | compartment | EC | gene rule | PMID
alcophosphamide:NAD+ oxidoreductase | Aldophosphamide + H+ + NADH <-> Alcophosphamide + NAD+ | cytosol | - | HMPREF0797_RS09400 or EQW00_RS02195 or WP_001829310.1 or HMPREF0797_RS05810 | -
2-carboxybenzaldehyde dehydrogenase | H2O + NAD+ + o-Formylbenzoic acid <-> 2 H+ + NADH + Phthalate | cytosol | - | HMPREF0797_RS03435 or WP_002439689.1 | -
Acetyl-CoA:chloramphenicol O3-acetyltransferase | Acetyl-CoA + Chloramphenicol <-> Chloramphenicol 3-acetate + CoA | cytosol | - | metX or HMPREF0797_RS10215 | -
cis-3-Chloro-2-propene-1-ol:NAD+ oxidoreductase | cis-3-Chloro-2-propene-1-ol + NAD+ <-> cis-3-Chloroallyl aldehyde + H+ + NADH | cytosol | - | HMPREF0797_RS09400 or EQW00_RS02195 or WP_001829310.1 or HMPREF0797_RS05810 | -
Cyromazine hydrolase | Cyclopropylmelamine + H2O + H+ <-> N-Cyclopropylammeline + Ammonium | cytosol | - | HMPREF0797_RS04335 | -
N-Cyclopropylammeline Hydrolase | N-Cyclopropylammeline + H2O + H+ <-> N-Cyclopropylammelide + Ammonium | cytosol | - | HMPREF0797_RS04335 | -
N-Cyclopropylammelide Hydrolase | N-Cyclopropylammelide + H2O + H+ <-> Cyanuric acid + Cyclopropylamine | cytosol | - | HMPREF0797_RS04335 | -
Malonyl-CoA:3,4-dichloroaniline N-malonyltransferase | 3,4-Dichloroaniline + Malonyl-CoA <-> N-(3,4-Dichlorophenyl)-malonamate + CoA | cytosol | - | HMPREF0797_RS00610 | -
Dichloromethane chloride-lyase (chloride-hydrolysing) | Dichloromethane + H2O <-> 2 Hydrochloric Acid + formaldehyde | cytosol | - | HMPREF0797_RS06695 or EQW00_RS09200 | -
formaldehyde:NAD+ oxidoreductase (mycothiol-formylating) | formaldehyde + Mycothiol + NAD+ <-> H+ + NADH + S-Formylmycothiol | cytosol | - | WP_002439689.1 or HMPREF0797_RS03435 | -
5,6-dihydro-5-fluorouracil amidohydrolase | 5,6-Dihydro-5-fluorouracil + H2O <-> alpha-Fluoro-beta-ureidopropionic acid + H+ | cytosol | - | HMPREF0797_RS08900 or HMPREF0797_RS08355 | -
5-deoxy-5-fluorocytidine aminohydrolase | 5-Deoxy-5-fluorocytidine + H2O + H+ <-> 5-Deoxy-5-fluorouridine + Ammonium | cytosol | - | HMPREF0797_RS01430 | -
ATP:5-fluorodeoxyuridine 5-phosphotransferase | 5-Fluorodeoxyuridine + ATP <-> 5-Fluorodeoxyuridine monophosphate + ADP | cytosol | - | cysC | -
5-fluorouridine monophosphate:diphosphate phospho-alpha-D-ribosyl-transferase | 5-Fluorouracil + H+ + 5-Phospho-alpha-D-ribose 1-diphosphate <-> 5-Fluorouridine monophosphate + Diphosphate | cytosol | - | HMPREF0797_RS01465 or WP_001831721.1 | -
ATP:guanidinoethyyl-methyl-phosphate phosphotransferase | ATP + Guanidinoethyl methyl phosphate <-> ADP + H+ + N-Phosphoguanidinoethyl methyl phosphate | cytosol | - | WP_002456043.1 or HMPREF0797_RS08485 | -
2-hydroxybiphenyl-2-sulfinate sulfohydrolase | H2O + 2-(2-Hydroxyphenyl)benzenesulfinate <-> 2-Hydroxybiphenyl + H+ + Sulfite | cytosol | - | WP_002439997.1 | -
Trichloroethanol:NAD+ Oxidoreductase | Chloral Hydrate + H+ + NADH -> Trichloroethanol + H2O + NAD+ | cytosol | 1.1.1.1 | HMPREF0797_RS09400 or EQW00_RS02195 or WP_001829310.1 or HMPREF0797_RS05810 | -
4-Hydroxymethylsalicylaldehyde: NAD+ Oxidoreductase | 2-Hydroxy-4-hydroxymethyl-benzaldehyde + H2O + NAD+ <-> 4-Hydroxymethylsalicylate + 2 H+ + NADH | cytosol | - | HMPREF0797_RS03435 or WP_002439689.1 | -
1-Hydroxy-2-naphthaldehyde: NAD+ Oxidoreductase | 1-Hydroxy-2-naphthaldehyde + H2O + NAD+ <-> 1-Hydroxy-2-naphthoate + 2 H+ + NADH | cytosol | - | WP_002439689.1 or HMPREF0797_RS03435 | -
4-hydroxy-5-phenyltetrahydro-1,3-oxazin-2-one:NAD+ oxidoreductase | 4-Hydroxy-5-phenyltetrahydro-1,3-oxazin-2-one + NAD+ <-> 5-Phenyl-1,3-oxazinane-2,4-dione + H+ + NADH | cytosol | - | HMPREF0797_RS05810 or WP_001829310.1 or EQW00_RS02195 or HMPREF0797_RS09400 | -
ATP:5-methyldeoxycytidine-5-phosphate phosphotransferase | ATP + Deoxy-5-methylcytidylate <-> 5-Methyldeoxycytidine diphosphate + ADP | cytosol | - | pyrH | -
3-Methylsalicylaldehyde: NAD+ Oxidoreductase | H2O + 2-Hydroxy-3-methylbenzaldehyde + NAD+ <-> 3-Methylsalicylate + 2 H+ + NADH | cytosol | - | WP_002439689.1 or HMPREF0797_RS03435 | -
1-Naphthaldehyde: NAD+ Oxidoreductase | 1-Naphthaldehyde + H2O + NAD+ <-> alpha-Naphthoic acid + 2 H+ + NADH | cytosol | - | HMPREF0797_RS03435 or WP_002439689.1 | -
2-Naphthaldehyde: NAD+ Oxidoreductase | 2-Naphthaldehyde + H2O + NAD+ <-> beta-Naphthoic acid + 2 H+ + NADH | cytosol | - | WP_002439689.1 or HMPREF0797_RS03435 | -
Penicillin hydrolase | H2O + Penicillin <-> H+ + Penicilloic acid | cytosol | - | HMPREF0797_RS08355 or HMPREF0797_RS08900 | -
Pentanamide amidohydrolase | H2O + Pentanamide <-> Valeric Acid + Ammonium | cytosol | - | WP_002438888.1 or EQW00_RS06230 or pxpB or EQW00_RS10180 | -
Penicillin G Hydrolase | H2O + Penicillin G -> Benzylpenicilloic acid + H+ | cytosol | - | HMPREF0797_RS08355 or HMPREF0797_RS08900 | -
2-phenyl-1,3-propanediol monocarbamate:NAD+ oxidoreductase | 2-Phenyl-1,3-propanediol monocarbamate + NAD+ <-> 3-Carbamoyl-2-phenylpropionaldehyde + H+ + NADH | cytosol | - | HMPREF0797_RS09400 or EQW00_RS02195 or HMPREF0797_RS05810 or WP_001829310.1 | -
ATP:streptomycin 6-phosphotransferase | ATP + Streptomycin <-> ADP + Streptomycin 6-phosphate | cytosol | - | HMPREF0797_RS09145 or HMPREF0797_RS09150 | -
trans-3-Chloro-2-propene-1-ol:NAD+ oxidoreductase | NAD+ + trans-3-Chloro-2-propene-1-ol <-> H+ + NADH + trans-3-Chloroallyl aldehyde | cytosol | - | HMPREF0797_RS09400 or WP_001829310.1 or HMPREF0797_RS05810 or EQW00_RS02195 | -
6-thioinosine 5-monophosphate:NAD+ oxidoreductase | 6-Thioinosine 5-monophosphate + H2O + NAD+ <-> 6-Thioxanthine 5-monophosphate + H+ + NADH | cytosol | - | guaB | -
ATP:viomycin O-phosphotransferase | ATP + Viomycin <-> ADP + H+ + O-Phosphoviomycin | cytosol | - | WP_002440082.1 or WP_001830377.1 or HMPREF0797_RS04230 | -

Genes: HMPREF0797_RS09400, EQW00_RS02195, WP_001829310.1, HMPREF0797_RS05810, HMPREF0797_RS03435, WP_002439689.1, metX, HMPREF0797_RS10215, HMPREF0797_RS04335, HMPREF0797_RS00610, HMPREF0797_RS06695, EQW00_RS09200, HMPREF0797_RS08900, HMPREF0797_RS08355, HMPREF0797_RS01430, cysC, HMPREF0797_RS01465, WP_001831721.1, WP_002456043.1, HMPREF0797_RS08485, WP_002439997.1, pyrH, WP_002438888.1, EQW00_RS06230, pxpB, EQW00_RS10180, HMPREF0797_RS09145, HMPREF0797_RS09150, guaB, WP_002440082.1, WP_001830377.1, HMPREF0797_RS04230